# Cardiolipin Biosynthesis CL(10:0/12:0/a-17:0/19:0) (SMP0176728, PW178420)

Organism: Homo sapiens
Category: Metabolic

## Description
Cardiolipin (CL) is an important component of the inner mitochondrial membrane where it constitutes about 20% of the total lipid composition. It is essential for the optimal function of numerous enzymes that are involved in mitochondrial energy metabolism (Wikipedia). Cardiolipin biosynthesis occurs mainly in the mitochondria, but there also exists an alternative synthesis route for CDP-diacylglycerol that takes place in the endoplasmic reticulum. This second route may supplement this pathway. All membrane-localized enzymes are coloured dark green in the image. First, dihydroxyacetone phosphate (or glycerone phosphate) from glycolysis is used by the cytosolic enzyme glycerol-3-phosphate dehydrogenase [NAD(+)] to synthesize sn-glycerol 3-phosphate. Second, the mitochondrial outer membrane enzyme glycerol-3-phosphate acyltransferase esterifies an acyl-group to the sn-1 position of sn-glycerol 3-phosphate to form 1-acyl-sn-glycerol 3-phosphate (lysophosphatidic acid or LPA). Third, the enzyme 1-acyl-sn-glycerol-3-phosphate acyltransferase converts LPA into phosphatidic acid (PA or 1,2-diacyl-sn-glycerol 3-phosphate) by esterifying an acyl-group to the sn-2 position of the glycerol backbone. PA is then transferred to the inner mitochondrial membrane to continue cardiolipin synthesis. Fourth, magnesium-dependent phosphatidate cytidylyltransferase catalyzes the conversion of PA into CDP-diacylglycerol. Fifth, CDP-diacylglycerol--glycerol-3-phosphate 3-phosphatidyltransferase synthesizes phosphatidylglycerophosphate (PGP). Sixth, phosphatidylglycerophosphatase and protein-tyrosine phosphatase dephosphorylates PGP to form phosphatidylglycerol (PG). Last, cardiolipin synthase catalyzes the synthesis of cardiolipin by transferring a phosphatidyl group from a second CDP-diacylglycerol to PG. It requires a divalent metal cation cofactor.

## References
PMID 16678169, PMID 21173190, PMID 22409430, PMID 16460752, PMID 24549054, PMID 7772607, PMID 14702039, PMID 17974005